# Lysine biosynthesis - Erwinia sp. Ejp617
KEGG pathway erj00300
Organism: Erwinia sp. Ejp617 (Prokaryotes > Bacteria > Enterobacteria > Erwinia)
Derived from the reference map by orthology, which does not show that the pathway is active here.
Class: Metabolism > Amino acid metabolism

Lysine biosynthesis, succinyl-DAP pathway, aspartate => lysine (module M00016, complete in this genome):
1) L-Aspartate => 4-Phospho-L-aspartate. ATP + L-Aspartate <=> ADP + 4-Phospho-L-aspartate (R00480, EC 2.7.2.4). Catalysed by aspartate kinase: lysC (EJP617_08220); bifunctional aspartokinase / homoserine dehydrogenase 1: thrA (EJP617_04090); bifunctional aspartokinase / homoserine dehydrogenase 2: metL (EJP617_13160).
2) 4-Phospho-L-aspartate => L-Aspartate 4-semialdehyde. L-Aspartate 4-semialdehyde + Orthophosphate + NADP+ <=> 4-Phospho-L-aspartate + NADPH + H+ (R02291, EC 1.2.1.11). Catalysed by aspartate-semialdehyde dehydrogenase: asd (EJP617_09470).
3) L-Aspartate 4-semialdehyde => (2S,4S)-4-Hydroxy-2,3,4,5-tetrahydrodipicolinate. L-Aspartate 4-semialdehyde + Pyruvate <=> (2S,4S)-4-Hydroxy-2,3,4,5-tetrahydrodipicolinate + H2O (R10147, EC 4.3.3.7). Catalysed by 4-hydroxy-tetrahydrodipicolinate synthase: dapA (EJP617_35960).
4) (2S,4S)-4-Hydroxy-2,3,4,5-tetrahydrodipicolinate => 2,3,4,5-Tetrahydrodipicolinate. 2,3,4,5-Tetrahydrodipicolinate + NAD+ + H2O <=> (2S,4S)-4-Hydroxy-2,3,4,5-tetrahydrodipicolinate + NADH + H+ (R04198, EC 1.17.1.8). Catalysed by 4-hydroxy-tetrahydrodipicolinate reductase: dapB (EJP617_03910). Alternatively: 2,3,4,5-Tetrahydrodipicolinate + NADP+ + H2O <=> (2S,4S)-4-Hydroxy-2,3,4,5-tetrahydrodipicolinate + NADPH + H+ (R04199, EC 1.17.1.8). Catalysed by 4-hydroxy-tetrahydrodipicolinate reductase: dapB.
5) 2,3,4,5-Tetrahydrodipicolinate => N-Succinyl-2-L-amino-6-oxoheptanedioate. Succinyl-CoA + 2,3,4,5-Tetrahydrodipicolinate + H2O <=> CoA + N-Succinyl-2-L-amino-6-oxoheptanedioate (R04365, EC 2.3.1.117). Catalysed by 2,3,4,5-tetrahydropyridine-2,6-dicarboxylate N-succinyltransferase: dapD (EJP617_02220).
6) N-Succinyl-2-L-amino-6-oxoheptanedioate <=> N-Succinyl-LL-2,6-diaminoheptanedioate. N-Succinyl-LL-2,6-diaminoheptanedioate + 2-Oxoglutarate <=> N-Succinyl-2-L-amino-6-oxoheptanedioate + L-Glutamate (R04475, EC 2.6.1.17). Catalysed by acetylornithine/N-succinyldiaminopimelate aminotransferase: argD (EJP617_08970).
7) N-Succinyl-LL-2,6-diaminoheptanedioate => LL-2,6-Diaminoheptanedioate. N-Succinyl-LL-2,6-diaminoheptanedioate + H2O <=> Succinate + LL-2,6-Diaminoheptanedioate (R02734, EC 3.5.1.18). Catalysed by succinyl-diaminopimelate desuccinylase: dapE (EJP617_35710).
8) LL-2,6-Diaminoheptanedioate <=> meso-2,6-Diaminoheptanedioate (R02735, EC 5.1.1.7). Catalysed by diaminopimelate epimerase: dapF (EJP617_14010).
9) meso-2,6-Diaminoheptanedioate => L-Lysine. meso-2,6-Diaminoheptanedioate <=> L-Lysine + CO2 (R00451, EC 4.1.1.20). Catalysed by diaminopimelate decarboxylase: lysA (EJP617_18150).

Further reactions:
meso-2,6-Diaminoheptanedioate => UDP-N-acetylmuramoyl-L-alanyl-gamma-D-glutamyl-meso-2,6-diaminopimelate. ATP + UDP-N-acetylmuramoyl-L-alanyl-D-glutamate + meso-2,6-Diaminoheptanedioate <=> ADP + Orthophosphate + UDP-N-acetylmuramoyl-L-alanyl-gamma-D-glutamyl-meso-2,6-diaminopimelate (R02788, EC 6.3.2.13). Catalysed by UDP-N-acetylmuramoyl-L-alanyl-D-glutamate--2,6-diaminopimelate ligase: murE (EJP617_03560).
UDP-N-acetylmuramoyl-L-alanyl-gamma-D-glutamyl-meso-2,6-diaminopimelate => UDP-N-acetylmuramoyl-L-alanyl-D-glutamyl-6-carboxy-L-lysyl-D-alanyl-D-alanine. ATP + UDP-N-acetylmuramoyl-L-alanyl-gamma-D-glutamyl-meso-2,6-diaminopimelate + D-Alanyl-D-alanine <=> ADP + Orthophosphate + UDP-N-acetylmuramoyl-L-alanyl-D-glutamyl-6-carboxy-L-lysyl-D-alanyl-D-alanine (R04617, EC 6.3.2.10). Catalysed by UDP-N-acetylmuramoyl-tripeptide--D-alanyl-D-alanine ligase: murF (EJP617_03550).
L-Homoserine <=> L-Aspartate 4-semialdehyde. L-Homoserine + NAD+ <=> L-Aspartate 4-semialdehyde + NADH + H+ (R01773, EC 1.1.1.3). Catalysed by bifunctional aspartokinase / homoserine dehydrogenase 1: thrA; bifunctional aspartokinase / homoserine dehydrogenase 2: metL.
L-Homoserine <=> L-Aspartate 4-semialdehyde. L-Homoserine + NADP+ <=> L-Aspartate 4-semialdehyde + NADPH + H+ (R01775, EC 1.1.1.3). Catalysed by bifunctional aspartokinase / homoserine dehydrogenase 1: thrA; bifunctional aspartokinase / homoserine dehydrogenase 2: metL.

Modules complete in this genome:
Lysine biosynthesis, succinyl-DAP pathway, aspartate => lysine (M00016)
